A KEGG organism pathway
Organism: Pollutimonas sp. M17 (Prokaryotes > Bacteria > Betaproteobacteria > Pollutimonas)
Derived from the reference map by orthology, which does not show that the pathway is active here.

## Reaction sequence 1 (genes listed for only part of it)
1. Sulfate => Adenylyl sulfate. ATP + Sulfate <=> Diphosphate + Adenylyl sulfate (R00529, EC 2.7.7.4). Catalysed by sulfate adenylyltransferase subunit 1: OEG81_16570; sulfate adenylyltransferase subunit 2: cysD (OEG81_16575).
2. Adenylyl sulfate => 3'-Phosphoadenylyl sulfate. Reaction R00509. No gene is listed for this step.
3. 3'-Phosphoadenylyl sulfate => Sulfite. Thioredoxin + 3'-Phosphoadenylyl sulfate <=> Thioredoxin disulfide + Sulfite + Adenosine 3',5'-bisphosphate (R02021, EC 1.8.4.8). Catalysed by phosphoadenosine phosphosulfate reductase: OEG81_16580.
4. Sulfite => Hydrogen sulfide. Hydrogen sulfide + 3 NADP+ + 3 H2O <=> Sulfite + 3 NADPH + 3 H+ (R00858, EC 1.8.1.2). Catalysed by sulfite reductase (NADPH) flavoprotein alpha-component: OEG81_04855, OEG81_12615; sulfite reductase (NADPH) hemoprotein beta-component: cysI (OEG81_04850).

## Further reactions
Thiosulfate => Tetrathionate. 2 Thiosulfate + 2 Ferricytochrome c <=> Tetrathionate + 2 Ferrocytochrome c (R00029, EC 1.8.2.2). Catalysed by thiosulfate dehydrogenase: OEG81_09000.
Hydrogen sulfide => L-Cysteine. O-Acetyl-L-serine + Hydrogen sulfide <=> L-Cysteine + Acetate (R00897, EC 2.5.1.47). Catalysed by cysteine synthase: OEG81_04610.

This pathway is Sulfur cycle - Pollutimonas sp. M17.
KEGG pathway poll01320
Class: Pathway map

## Modules complete in this genome
Cysteine biosynthesis, serine => cysteine (M00021)
